Caprolactam degradation - Legionella pneumophila subsp. pneumophila HL06041035 (serogroup 1)
KEGG pathway lph00930
Organism: Legionella pneumophila subsp. pneumophila HL06041035 (serogroup 1) (Prokaryotes > Bacteria > other Gammaproteobacteria > Legionella)
Derived from the reference map by orthology, which does not show that the pathway is active here.
Class: Metabolism > Xenobiotics biodegradation and metabolism

Reactions
5-Carboxy-2-pentenoyl-CoA => (3S)-3-Hydroxyadipyl-CoA. 5-Carboxy-2-pentenoyl-CoA + H2O <=> (3S)-3-Hydroxyadipyl-CoA (R06942, EC 4.2.1.17). Catalysed by 3-hydroxyacyl-CoA dehydrogenase / enoyl-CoA hydratase / 3-hydroxybutyryl-CoA epimerase: yfcX (LPV_1734).
(3S)-3-Hydroxyadipyl-CoA => 3-Oxoadipyl-CoA. (3S)-3-Hydroxyadipyl-CoA + NAD+ <=> 3-Oxoadipyl-CoA + NADH + H+ (R06941, EC 1.1.1.35). Catalysed by 3-hydroxyacyl-CoA dehydrogenase / enoyl-CoA hydratase / 3-hydroxybutyryl-CoA epimerase: yfcX.
Cyclohexane => Cyclohexanol. Cyclohexane + Oxygen + NADH + H+ <=> Cyclohexanol + NAD+ + H2O (R06945, EC 1.14.15.3). Catalysed by alkane 1-monooxygenase: LPV_3385.
